One subsystem of Frigoribacterium sp. Leaf164 (dtriadis/ModelSEEDpy), a genome-scale metabolic model of Frigoribacterium sp. Leaf164: 5 reactions and 1 gene.
The model file names no subsystems; reactions are grouped by the subsystem or pathway that their identifiers have in BiGG, VMH, KEGG or MetaCyc, so a group may be only a fragment of its pathway.

1. Biotin:CoA ligase (AMP-forming), EC 6.2.1.11, 6.3.4.10, 6.3.4.11
   ATP + BIOT -> PPi + Biotinyl-5-AMP  (cytosol)
   Genes: ASF82_RS03240

2. Biotinyl-5'-AMP:apo-[carboxylase] ligase (AMP-forming), EC 6.3.4.10, 6.3.4.11, 6.3.4.15
   Biotinyl-5-AMP + Apo-[carboxylase] <-> AMP + H+ + Holo-[carboxylase]  (cytosol)
   Genes: ASF82_RS03240

3. 6-Carboxyhexanoyl-CoA:L-alanine C-carboxyhexanoyltransferase (decarboxylating), EC 2.3.1.47
   L-Alanine + H+ + Pimeloyl-CoA -> CoA + CO2 + 8-Amino-7-oxononanoate  (cytosol)

4. S-Adenosyl-L-methionine:8-amino-7-oxononanoate aminotransferase, EC 2.6.1.62
   8-Amino-7-oxononanoate + S-Adenosyl-L-methionine -> 7-8-Diaminononanoate + S-Adenosyl-4-methylthio-2-oxobutanoate  (cytosol)

5. 7,8-Diaminononanoate:carbon-dioxide cyclo-ligase, EC 6.3.3.3
   ATP + CO2 + 7-8-Diaminononanoate -> ADP + Phosphate + 3 H+ + Dethiobiotin  (cytosol)

Subsystem: Biotin metabolism